2-Oxocarboxylic acid metabolism - Bacillus amyloliquefaciens DSM 7
KEGG pathway bao01210
Organism: Bacillus amyloliquefaciens DSM 7 (Prokaryotes > Bacteria > Bacilli > Bacillus)
Projected from a reference pathway through KEGG orthologs, so not all of it need apply to this organism.
Class: Pathway map

2-Oxocarboxylic acids, also called 2-oxo acids and alpha-keto acids, are the most elementary set of metabolites that includes pyruvate (2-oxopropanoate), 2-oxobutanoate, oxaloacetate (2-oxosuccinate) and 2-oxoglutarate. This diagram illustrates the architecture of chain extension and modification reaction modules for 2-oxocarboxylic acids. The chain extension module RM001 is a tricarboxylic pathway where acetyl-CoA derived carbon is used to extend the chain length by one. The chain modification modules RM002 (including RM032) and RM033, together with a reductive amination step (RC00006 or RC00036), generate basic and branched-chain amino acids, respectively. The modification module RM030 is used in the biosynthesis of glucosinolates, a class of plant secondary metabolites, for conversion to oxime followed by addition of thio-glucose moiety. Furthermore, the chain extension from 2-oxoadipate to 2-oxosuberate is followed by coenzyme B biosynthesis in methonogenic archaea.

Valine/isoleucine biosynthesis, pyruvate => valine / 2-oxobutanoate => isoleucine (module M00019, complete in this genome):
1) Pyruvate => (S)-2-Acetolactate. (S)-2-Acetolactate + CO2 <=> 2 Pyruvate (R00226, EC 2.2.1.6). Catalysed by acetolactate synthase I/II/III large subunit: ilvB (BAMF_2638), alsS (BAMF_3445); acetolactate synthase I/III small subunit: ilvH (BAMF_2637).
2) (S)-2-Acetolactate <=> 3-Hydroxy-3-methyl-2-oxobutanoic acid (R05071, EC 1.1.1.86). Catalysed by ketol-acid reductoisomerase: ilvC (BAMF_2636).
3) 3-Hydroxy-3-methyl-2-oxobutanoic acid => (R)-2,3-Dihydroxy-3-methylbutanoate. (R)-2,3-Dihydroxy-3-methylbutanoate + NADP+ <=> 3-Hydroxy-3-methyl-2-oxobutanoic acid + NADPH + H+ (R04440, EC 1.1.1.86). Catalysed by ketol-acid reductoisomerase: ilvC.
  Alternative to steps 2-3: (S)-2-Acetolactate => (R)-2,3-Dihydroxy-3-methylbutanoate. (R)-2,3-Dihydroxy-3-methylbutanoate + NADP+ <=> (S)-2-Acetolactate + NADPH + H+ (R04439, EC 1.1.1.86). Catalysed by ketol-acid reductoisomerase: ilvC.
4) (R)-2,3-Dihydroxy-3-methylbutanoate => 3-Methyl-2-oxobutanoic acid. (R)-2,3-Dihydroxy-3-methylbutanoate <=> 3-Methyl-2-oxobutanoic acid + H2O (R04441, EC 4.2.1.9). Catalysed by dihydroxy-acid dehydratase: ilvD (BAMF_2087).
5) 3-Methyl-2-oxobutanoic acid <=> L-Valine. L-Valine + 2-Oxoglutarate <=> 3-Methyl-2-oxobutanoic acid + L-Glutamate (R01214, EC 2.6.1.42). Catalysed by branched-chain amino acid aminotransferase: ybgE (BAMF_0218), ilvK (BAMF_3686).
6) New starting compound: 2-Oxobutanoate => (S)-2-Aceto-2-hydroxybutanoate. Pyruvate + 2-Oxobutanoate <=> (S)-2-Aceto-2-hydroxybutanoate + CO2 (R08648, EC 2.2.1.6). Catalysed by acetolactate synthase I/II/III large subunit: ilvB, alsS; acetolactate synthase I/III small subunit: ilvH.
7) (S)-2-Aceto-2-hydroxybutanoate <=> (R)-3-Hydroxy-3-methyl-2-oxopentanoate (R05069, EC 1.1.1.86). Catalysed by ketol-acid reductoisomerase: ilvC.
8) (R)-3-Hydroxy-3-methyl-2-oxopentanoate => (R)-2,3-Dihydroxy-3-methylpentanoate. (R)-2,3-Dihydroxy-3-methylpentanoate + NADP+ <=> (R)-3-Hydroxy-3-methyl-2-oxopentanoate + NADPH + H+ (R05068, EC 1.1.1.86). Catalysed by ketol-acid reductoisomerase: ilvC.
9) (R)-2,3-Dihydroxy-3-methylpentanoate => (S)-3-Methyl-2-oxopentanoic acid. (R)-2,3-Dihydroxy-3-methylpentanoate <=> (S)-3-Methyl-2-oxopentanoic acid + H2O (R05070, EC 4.2.1.9). Catalysed by dihydroxy-acid dehydratase: ilvD.
10) (S)-3-Methyl-2-oxopentanoic acid <=> L-Isoleucine. L-Isoleucine + 2-Oxoglutarate <=> (S)-3-Methyl-2-oxopentanoic acid + L-Glutamate (R02199, EC 2.6.1.42). Catalysed by branched-chain amino acid aminotransferase: ybgE, ilvK.

Citrate cycle, first carbon oxidation, oxaloacetate => 2-oxoglutarate (module M00010, complete in this genome):
1) Oxaloacetate + Acetyl-CoA => Citrate. Citrate + CoA <=> Acetyl-CoA + H2O + Oxaloacetate (R00351, EC 2.3.3.1, 2.3.3.5). Catalysed by citrate synthase: citA (BAMF_1040), prpC3 (BAMF_2311), citZ (BAMF_2717).
2) Citrate => Isocitrate. Citrate <=> cis-Aconitate + H2O (R01325, EC 4.2.1.3). Catalysed by aconitate hydratase: citB (BAMF_1886). Then: Isocitrate <=> cis-Aconitate + H2O (R01900, EC 4.2.1.3). Catalysed by aconitate hydratase: citB. Alternatively: Citrate <=> Isocitrate (R01324, EC 4.2.1.3). Catalysed by aconitate hydratase: citB.
3) Isocitrate => 2-Oxoglutarate. Isocitrate + NADP+ <=> Oxalosuccinate + NADPH + H+ (R01899, EC 1.1.1.42). Catalysed by isocitrate dehydrogenase: icd (BAMF_2716). Then: Oxalosuccinate <=> 2-Oxoglutarate + CO2 (R00268, EC 1.1.1.42). Catalysed by isocitrate dehydrogenase: icd. Alternatively: Isocitrate + NADP+ <=> 2-Oxoglutarate + CO2 + NADPH + H+ (R00267, EC 1.1.1.42). Catalysed by isocitrate dehydrogenase: icd.

Ornithine biosynthesis, glutamate => ornithine (module M00028, complete in this genome):
1) L-Glutamate => N-Acetyl-L-glutamate. Acetyl-CoA + L-Glutamate <=> CoA + N-Acetyl-L-glutamate (R00259, EC 2.3.1.1). Catalysed by glutamate N-acetyltransferase / amino-acid N-acetyltransferase: argJ (BAMF_1193).
2) N-Acetyl-L-glutamate => N-Acetyl-L-glutamate 5-phosphate. ATP + N-Acetyl-L-glutamate <=> ADP + N-Acetyl-L-glutamate 5-phosphate (R02649, EC 2.7.2.8). Catalysed by acetylglutamate kinase: argB (BAMF_1194).
3) N-Acetyl-L-glutamate 5-phosphate => N-Acetyl-L-glutamate 5-semialdehyde. N-Acetyl-L-glutamate 5-semialdehyde + Orthophosphate + NADP+ <=> N-Acetyl-L-glutamate 5-phosphate + NADPH + H+ (R03443, EC 1.2.1.38). Catalysed by N-acetyl-gamma-glutamyl-phosphate reductase: argC (BAMF_1192).
4) N-Acetyl-L-glutamate 5-semialdehyde => N-Acetylornithine. N-Acetylornithine + 2-Oxoglutarate <=> N-Acetyl-L-glutamate 5-semialdehyde + L-Glutamate (R02283, EC 2.6.1.11). Catalysed by acetylornithine/N-succinyldiaminopimelate aminotransferase: argD (BAMF_1195).
5) N-Acetylornithine => L-Ornithine. N-Acetylornithine + H2O <=> Acetate + L-Ornithine (R00669, EC 3.5.1.16). Catalysed by acetylornithine deacetylase: yodQ (BAMF_2050). Alternatively: N-Acetylornithine + L-Glutamate <=> L-Ornithine + N-Acetyl-L-glutamate (R02282, EC 2.3.1.35). Catalysed by glutamate N-acetyltransferase / amino-acid N-acetyltransferase: argJ.

Leucine biosynthesis, 2-oxoisovalerate => 2-oxoisocaproate (module M00432, complete in this genome):
1) 3-Methyl-2-oxobutanoic acid + Acetyl-CoA => alpha-Isopropylmalate. alpha-Isopropylmalate + CoA <=> Acetyl-CoA + 3-Methyl-2-oxobutanoic acid + H2O (R01213, EC 2.3.3.13). Catalysed by 2-isopropylmalate synthase: leuA (BAMF_2635).
2) alpha-Isopropylmalate => (2R,3S)-3-Isopropylmalate. alpha-Isopropylmalate <=> 2-Isopropylmaleate + H2O (R03968, EC 4.2.1.33). Catalysed by 3-isopropylmalate/(R)-2-methylmalate dehydratase large subunit: leuC (BAMF_2633); 3-isopropylmalate/(R)-2-methylmalate dehydratase small subunit: leuD (BAMF_2632). Then: (2R,3S)-3-Isopropylmalate <=> 2-Isopropylmaleate + H2O (R04001, EC 4.2.1.33). Catalysed by 3-isopropylmalate/(R)-2-methylmalate dehydratase large subunit: leuC; 3-isopropylmalate/(R)-2-methylmalate dehydratase small subunit: leuD.
3) (2R,3S)-3-Isopropylmalate => 4-Methyl-2-oxopentanoate. (2R,3S)-3-Isopropylmalate + NAD+ <=> (2S)-2-Isopropyl-3-oxosuccinate + NADH + H+ (R04426, EC 1.1.1.85). Catalysed by 3-isopropylmalate dehydrogenase: leuB (BAMF_2634). Then: 4-Methyl-2-oxopentanoate + CO2 <=> (2S)-2-Isopropyl-3-oxosuccinate (R01652). Non-enzymatic.

Isoleucine biosynthesis, pyruvate => 2-oxobutanoate (module M00535, partly present):
1) Pyruvate => (R)-2-Methylmalate. Reaction R07399. No gene is listed for this step.
2) (R)-2-Methylmalate => 2-Methylmaleate. (R)-2-Methylmalate <=> 2-Methylmaleate + H2O (R03896, EC 4.2.1.35). Catalysed by 3-isopropylmalate/(R)-2-methylmalate dehydratase large subunit: leuC; 3-isopropylmalate/(R)-2-methylmalate dehydratase small subunit: leuD.
3) 2-Methylmaleate => D-erythro-3-Methylmalate. 2-Methylmaleate + H2O <=> D-erythro-3-Methylmalate (R03898, EC 4.2.1.35). Catalysed by 3-isopropylmalate/(R)-2-methylmalate dehydratase large subunit: leuC; 3-isopropylmalate/(R)-2-methylmalate dehydratase small subunit: leuD.
4) D-erythro-3-Methylmalate => 2-Oxobutanoate. 2-Oxobutanoate + CO2 + NADH + H+ <=> D-erythro-3-Methylmalate + NAD+ (R00994, EC 1.1.1.85). Catalysed by 3-isopropylmalate dehydrogenase: leuB.

Further reactions:
  L-Aspartate => 4-Phospho-L-aspartate. ATP + L-Aspartate <=> ADP + 4-Phospho-L-aspartate (R00480, EC 2.7.2.4). Catalysed by aspartate kinase: yclM (BAMF_0347), dapG (BAMF_1748), lysC (BAMF_2653).
  4-Phospho-L-aspartate => L-Aspartate 4-semialdehyde. L-Aspartate 4-semialdehyde + Orthophosphate + NADP+ <=> 4-Phospho-L-aspartate + NADPH + H+ (R02291, EC 1.2.1.11). Catalysed by aspartate-semialdehyde dehydrogenase: asd (BAMF_1747).
  Links 2-Oxoglutarate + L-Phenylalanine and L-Glutamate + Phenylpyruvate. L-Phenylalanine + 2-Oxoglutarate <=> Phenylpyruvate + L-Glutamate (R00694, EC 2.6.1.1). Catalysed by aspartate aminotransferase: aspB (BAMF_2137); aspartate aminotransferase: yhdR (BAMF_1050).
  Links 2-Oxoglutarate + L-Tyrosine and L-Glutamate + 3-(4-Hydroxyphenyl)pyruvate. L-Tyrosine + 2-Oxoglutarate <=> 3-(4-Hydroxyphenyl)pyruvate + L-Glutamate (R00734, EC 2.6.1.1). Catalysed by aspartate aminotransferase: aspB; aspartate aminotransferase: yhdR.
  2-Oxoglutarate => Succinyl-CoA. 2-Oxoglutarate + CoA + NAD+ <=> Succinyl-CoA + CO2 + NADH + H+ (R08549, EC 1.2.1.105). Catalysed by 2-oxoglutarate dehydrogenase E1 component: odhA (BAMF_2009); dihydrolipoyl dehydrogenase: acoL (BAMF_0784), pdhD (BAMF_1536), lpdV (BAMF_2303); 2-oxoglutarate dehydrogenase E2 component (dihydrolipoamide succinyltransferase): odhB (BAMF_2008).
  2-Oxoadipate => Glutaryl-CoA. 2-Oxoadipate + CoA + NAD+ <=> Glutaryl-CoA + CO2 + NADH + H+ (R01933, EC 1.2.1.-). Catalysed by dihydrolipoyl dehydrogenase: acoL, pdhD, lpdV; 2-oxoglutarate dehydrogenase E2 component (dihydrolipoamide succinyltransferase): odhB.
  2-Oxoadipate <=> L-2-Aminoadipate. L-2-Aminoadipate + 2-Oxoglutarate <=> 2-Oxoadipate + L-Glutamate (R01939, EC 2.6.1.39). Catalysed by 2-aminoadipate transaminase: RBAM_031480 (BAMF_3270).
  Pyruvate => Acetyl-CoA. Pyruvate + CoA + NAD+ <=> Acetyl-CoA + CO2 + NADH + H+ (R00209, EC 1.2.1.104). Catalysed by pyruvate dehydrogenase E1 component subunit alpha: pdhA (BAMF_1533); pyruvate dehydrogenase E1 component subunit beta: pdhB (BAMF_1534); dihydrolipoyl dehydrogenase: acoL, pdhD, lpdV; pyruvate dehydrogenase E2 component (dihydrolipoyllysine-residue acetyltransferase): acoC (BAMF_0783), pdhC (BAMF_1535).
  (S)-2-Acetolactate => (R)-Acetoin. (S)-2-Acetolactate <=> (R)-Acetoin + CO2 (R02948, EC 4.1.1.5). Catalysed by acetolactate decarboxylase: alsD (BAMF_3444).
  3-Methyl-2-oxobutanoic acid => 2-Methylpropanoyl-CoA. 3-Methyl-2-oxobutanoic acid + CoA + NAD+ <=> 2-Methylpropanoyl-CoA + CO2 + NADH + H+ (R01210, EC 1.2.1.25). Catalysed by 2-oxoisovalerate dehydrogenase E1 component subunit alpha: bkdAA (BAMF_2302); 2-oxoisovalerate dehydrogenase E1 component subunit beta: bkdAB (BAMF_2301); dihydrolipoyl dehydrogenase: acoL, pdhD, lpdV; 2-oxoisovalerate dehydrogenase E2 component (dihydrolipoyl transacylase): bkdB (BAMF_2300).
  2-Oxobutanoate <=> (S)-2-Aminobutanoate. (S)-2-Aminobutanoate + 2-Oxoglutarate <=> 2-Oxobutanoate + L-Glutamate (R10991, EC 2.6.1.42). Catalysed by branched-chain amino acid aminotransferase: ybgE, ilvK.
  (S)-3-Methyl-2-oxopentanoic acid => (S)-2-Methylbutanoyl-CoA. (S)-3-Methyl-2-oxopentanoic acid + CoA + NAD+ <=> (S)-2-Methylbutanoyl-CoA + CO2 + NADH + H+ (R03171, EC 1.2.1.25). Catalysed by 2-oxoisovalerate dehydrogenase E1 component subunit alpha: bkdAA; 2-oxoisovalerate dehydrogenase E1 component subunit beta: bkdAB; dihydrolipoyl dehydrogenase: acoL, pdhD, lpdV; 2-oxoisovalerate dehydrogenase E2 component (dihydrolipoyl transacylase): bkdB.
  Oxaloacetate <=> L-Aspartate. L-Aspartate + 2-Oxoglutarate <=> Oxaloacetate + L-Glutamate (R00355, EC 2.6.1.1). Catalysed by aspartate aminotransferase: aspB; aspartate aminotransferase: yhdR.
  alpha-Isopropylmalate => (2R,3S)-3-Isopropylmalate. (2R,3S)-3-Isopropylmalate <=> alpha-Isopropylmalate (R10170, EC 4.2.1.33). Catalysed by 3-isopropylmalate/(R)-2-methylmalate dehydratase large subunit: leuC; 3-isopropylmalate/(R)-2-methylmalate dehydratase small subunit: leuD.
  (2R,3S)-3-Isopropylmalate => 4-Methyl-2-oxopentanoate. (2R,3S)-3-Isopropylmalate + NAD+ <=> 4-Methyl-2-oxopentanoate + CO2 + NADH + H+ (R10052, EC 1.1.1.85). Catalysed by 3-isopropylmalate dehydrogenase: leuB.
  4-Methyl-2-oxopentanoate <=> L-Leucine. L-Leucine + 2-Oxoglutarate <=> 4-Methyl-2-oxopentanoate + L-Glutamate (R01090, EC 2.6.1.42). Catalysed by branched-chain amino acid aminotransferase: ybgE, ilvK.
  4-Methyl-2-oxopentanoate => 3-Methylbutanoyl-CoA. 4-Methyl-2-oxopentanoate + CoA + NAD+ <=> 3-Methylbutanoyl-CoA + CO2 + NADH + H+ (R01651, EC 1.2.1.25). Catalysed by 2-oxoisovalerate dehydrogenase E1 component subunit alpha: bkdAA; 2-oxoisovalerate dehydrogenase E1 component subunit beta: bkdAB; dihydrolipoyl dehydrogenase: acoL, pdhD, lpdV; 2-oxoisovalerate dehydrogenase E2 component (dihydrolipoyl transacylase): bkdB.
  L-Alanine <=> Pyruvate. L-Alanine + Glyoxylate <=> Pyruvate + Glycine (R00369, EC 2.6.1.-). Catalysed by 2-aminoadipate transaminase: RBAM_031480.
  2-(2'-Methylthio)ethylmalic acid <=> 3-(2'-Methylthio)ethylmalic acid (R08620, EC 4.2.1.170). Catalysed by 3-isopropylmalate/(R)-2-methylmalate dehydratase large subunit: leuC.
  Links 2-Oxo-5-methylthiopentanoic acid and Homomethionine. 2-Oxo-5-methylthiopentanoic acid + L-Amino acid <=> Homomethionine + 2-Oxo acid (R08622, EC 2.6.1.-). Catalysed by branched-chain amino acid aminotransferase: ybgE, ilvK.
  2-(3'-Methylthio)propylmalic acid <=> 3-(3'-Methylthio)propylmalic acid (R08624, EC 4.2.1.170). Catalysed by 3-isopropylmalate/(R)-2-methylmalate dehydratase large subunit: leuC.
  Links 2-Oxo-6-methylthiohexanoic acid and Dihomomethionine. 2-Oxo-6-methylthiohexanoic acid + L-Amino acid <=> Dihomomethionine + 2-Oxo acid (R08626, EC 2.6.1.-). Catalysed by branched-chain amino acid aminotransferase: ybgE, ilvK.
  2-(4'-Methylthio)butylmalic acid <=> 3-(4'-Methylthio)butylmalic acid (R08628, EC 4.2.1.170). Catalysed by 3-isopropylmalate/(R)-2-methylmalate dehydratase large subunit: leuC.
  2-(5'-Methylthio)pentylmalic acid <=> 3-(5'-Methylthio)pentylmalic acid (R08634, EC 4.2.1.170). Catalysed by 3-isopropylmalate/(R)-2-methylmalate dehydratase large subunit: leuC.
  2-(6'-Methylthio)hexylmalic acid <=> 3-(6'-Methylthio)hexylmalic acid (R08641, EC 4.2.1.170). Catalysed by 3-isopropylmalate/(R)-2-methylmalate dehydratase large subunit: leuC.
  2-(7'-Methylthio)heptylmalic acid <=> 3-(7'-Methylthio)heptylmalic acid (R08645, EC 4.2.1.170). Catalysed by 3-isopropylmalate/(R)-2-methylmalate dehydratase large subunit: leuC.

Modules complete in this genome:
  Valine/isoleucine biosynthesis, pyruvate => valine / 2-oxobutanoate => isoleucine (M00019)
  Ornithine biosynthesis, glutamate => ornithine (M00028)
  Citrate cycle, first carbon oxidation, oxaloacetate => 2-oxoglutarate (M00010)
  Citrate cycle, second carbon oxidation, 2-oxoglutarate => oxaloacetate (M00011)
  Leucine biosynthesis, 2-oxoisovalerate => 2-oxoisocaproate (M00432)
  Pyruvate oxidation, pyruvate => acetyl-CoA (M00307)
